Path2Models BMID000000141335: Lipoic acid metabolism
Organism: Lactobacillus reuteri (strain JCM 1112)
2 reactions and 2 genes.
The model assigns no subsystems; reactions are grouped by the KEGG pathway of their KEGG reaction, so a group may be only a fragment of its pathway. Arrows are two-way because the pipeline did not curate directions.

1. R07771, EC 2.7.7.63
   AMP + a [lipoyl-carrier protein] N6-lipoyl-L-lysine ⇌ lipoyl-AMP(1-) + apoprotein  (intracellular)
   Genes: LAR_1565
   KEGG R07771

2. ATP:lipoate adenylyltransferase, EC 2.7.7.63
   H(+) + lipoate + ATP ⇌ diphosphate(3-) + lipoyl-AMP(1-)  (intracellular)
   Genes: LAR_1565 or MetaCyc_GHNR_1646_MONOMER
   KEGG R07770

Genes: LAR_1565, MetaCyc_GHNR_1646_MONOMER